De Novo Triacylglycerol Biosynthesis TG(20:0/20:0/i-21:0) (SMP0101917, PW102957)

Organism: Mus musculus
Category: Metabolite Pathway / Metabolic
Propagated by homology from SMP0033793

Summary:
A triglyceride (TG, triacylglycerol, TAG, or triacylglyceride) is an ester derived from glycerol and three fatty acids. Triglycerides are the main constituents of body fat in humans and other animals, as well as vegetable fat. They are also present in the blood to enable the bidirectional transference of adipose fat and blood glucose from the liver, and are a major component of human skin oils (Wikipedia). De novo biosynthesis of triglycerides is also known as the phosphatidic acid pathway, and it is mainly associated with the liver and adipose tissue. All membrane-localized enzymes are coloured dark green in the image. First, dihydroxyacetone phosphate (or glycerone phosphate) from glycolysis is used by the cytosolic enzyme glycerol-3-phosphate dehydrogenase [NAD(+)] to synthesize sn-glycerol 3-phosphate. Second, the mitochondrial outer membrane enzyme glycerol-3-phosphate acyltransferase esterifies an acyl-group to the sn-1 position of sn-glycerol 3-phosphate to form 1-acyl-sn-glycerol 3-phosphate (lysophosphatidic acid or LPA). The next three steps are localized to the endoplasmic reticulum membrane. The enzyme 1-acyl-sn-glycerol-3-phosphate acyltransferase converts LPA into phosphatidic acid (1,2-diacyl-sn-glycerol 3-phosphate) by esterifying an acyl-group to the sn-2 position of the glycerol backbone. Next, magnesium-dependent phosphatidate phosphatase catalyzes the conversion of phosphatidic acid into diacylglycerol. Last, the enzyme diacylglycerol O-acyltransferase synthesizes triacylglycerol from diacylglycerol and a fatty acyl-CoA.

Proteins:
Diacylglycerol O-acyltransferase 1 (Dgat1, Q9Z2A7); Glycerol-3-phosphate acyltransferase 1, mitochondrial (Gpam, Q61586); Phosphatidate phosphatase LPIN1 (Lpin1, Q91ZP3); 1-acyl-sn-glycerol-3-phosphate acyltransferase beta (Agpat2, Q8K3K7); Glycerol-3-phosphate dehydrogenase [NAD(+)], cytoplasmic (Gpd1, P13707)

Metabolites:
Coenzyme A; DG(20:0/20:0/0:0); Dihydroxyacetone phosphate; Eicosanoyl-CoA; Glycerol 3-phosphate; Hydrogen Ion; Isoheneicosanoyl-CoA; LPA(20:0/0:0); NAD; NADH; PA(20:0/20:0); Phosphate; TG(20:0/20:0/i-21:0); Water

Reactions and transport:
1. NADH + Dihydroxyacetone phosphate + Hydrogen Ion => NAD + Glycerol 3-phosphate; enzyme: Glycerol-3-phosphate dehydrogenase [NAD(+)], cytoplasmic (Gpd1)
2. Eicosanoyl-CoA + Glycerol 3-phosphate => Coenzyme A + LPA(20:0/0:0); enzyme: Glycerol-3-phosphate acyltransferase 1, mitochondrial (Gpam)
3. Transport: LPA(20:0/0:0) [Mitochondrial Outer Membrane] => LPA(20:0/0:0) [Endoplasmic Reticulum Membrane]
4. Eicosanoyl-CoA + LPA(20:0/0:0) => Coenzyme A + PA(20:0/20:0); enzyme: 1-acyl-sn-glycerol-3-phosphate acyltransferase beta (Agpat2)
5. Water + PA(20:0/20:0) => DG(20:0/20:0/0:0) + Phosphate; enzyme: Phosphatidate phosphatase LPIN1 (Lpin1)
6. Isoheneicosanoyl-CoA + DG(20:0/20:0/0:0) => Coenzyme A + TG(20:0/20:0/i-21:0); enzyme: Diacylglycerol O-acyltransferase 1 (Dgat1)

Linked pathways:
Glycolysis via Dihydroxyacetone phosphate

References:
PMID 8944226, PMID 3027100, PMID 3755721, PMID 3015943, PMID 11792863, PMID 11138012, PMID 16141072